One subsystem of SRR9205972.asm1 (Gibbons-Lab/2021_microbiome_course_data), a genome-scale metabolic model of an organism or community that the file does not name: 66 reactions and 2 genes.
The model file names no subsystems; reactions are grouped by the subsystem or pathway that their identifiers have in BiGG, VMH, KEGG or MetaCyc, so a group may be only a fragment of its pathway.

- D-Glycerate 2-phosphate [extracellular space] <=> D-Glycerate 2-phosphate [periplasm]. D Glycerate 2 phosphate transport via diffusion extracellular to periplasm, no gene assigned. MetaNetX MNXR94826.
- 3 AMP [extracellular space] <=> 3 AMP [periplasm]. 3AMP transport via diffusion (extracellular to periplasm), no gene assigned. MetaNetX MNXR94857.
- 3 CMP [extracellular space] <=> 3 CMP [periplasm]. 3CMP transport via diffusion (extracellular to periplasm), no gene assigned. MetaNetX MNXR94861.
- Guanosine 3 phosphate [extracellular space] <=> Guanosine 3 phosphate [periplasm]. 3GMP transport via diffusion (extracellular to periplasm), no gene assigned. MetaNetX MNXR94868.
- 3-Phospho-D-glycerate [extracellular space] <=> 3-Phospho-D-glycerate [periplasm]. 3 Phospho D glycerate transport via diffusion extracellular to periplasm, no gene assigned. MetaNetX MNXR94974.
- 3 UMP [extracellular space] <=> 3 UMP [periplasm]. 3UMP transport via diffusion (extracellular to periplasm), no gene assigned. MetaNetX MNXR94983.
- N-Acetyl-D-glucosamine [extracellular space] <=> N-Acetyl-D-glucosamine [periplasm]. N-Acetyl-D-glucosamine transport via diffusion (extracellular to periplasm), no gene assigned. MetaNetX MNXR95252.
- L-Alanine [extracellular space] <=> L-Alanine [periplasm]. L-alanine transport via diffusion (extracellular to periplasm), no gene assigned. MetaNetX MNXR95706.
- N-Acetyl-D-glucosamine(anhydrous)N-Acetylmuramic acid [extracellular space] <=> N-Acetyl-D-glucosamine(anhydrous)N-Acetylmuramic acid [periplasm]. GlcNAc-anhMurNAc transport via diffusion (extracellular to periplasm), no gene assigned. MetaNetX MNXR95839.
- L-Asparagine [extracellular space] <=> L-Asparagine [periplasm]. L-asparagine transport via diffusion (extracellular to periplasm), no gene assigned. MetaNetX MNXR96069.
- Cadmium [extracellular space] <=> Cadmium [periplasm]. Cadmium (Cd+2) transport via diffusion (extracellular to periplasm), no gene assigned. Rhea 28707, 28708; MetaNetX MNXR96499.
- Choline [extracellular space] <=> Choline [periplasm]. Choline transport via diffusion (extracellular to periplasm), no gene assigned. Rhea 32751, 32752; MetaNetX MNXR96693.
- Cellobiose [extracellular space] <=> Cellobiose [periplasm]. Cellobiose transport transport via diffusion extracellular to periplasm, no gene assigned. MetaNetX MNXR96760.
- Chloramphenicol [extracellular space] <=> Chloramphenicol [periplasm]. Chloramphenicol transport via diffusion (extracellular to periplasm), no gene assigned. Rhea 35287, 35288; MetaNetX MNXR96808.
- CO2 [extracellular space] <=> CO2 [periplasm]. CO2 transport via diffusion (extracellular to periplasm), spontaneous (no gene). MetaNetX MNXR96810.
- Decanoate (n-C10:0) [extracellular space] <=> Decanoate (n-C10:0) [periplasm]. Decanoate transport via diffusion (extracellular to periplasm), no gene assigned. MetaNetX MNXR97181.
- Deoxyguanosine [extracellular space] <=> Deoxyguanosine [periplasm]. Deoxyguanosine transport via diffusion (extracellular to periplasm), no gene assigned. MetaNetX MNXR97324.
- Deoxyinosine [extracellular space] <=> Deoxyinosine [periplasm]. Deoxyinosine transport via diffusion (extracellular to periplasm), no gene assigned. MetaNetX MNXR97466.
- Doxorubicin [extracellular space] <=> Doxorubicin [periplasm]. Doxorubicin transport via diffusion (extracellular to periplasm), no gene assigned. Rhea 35079, 35080; MetaNetX MNXR97760.
- D-Fructose 6-phosphate [extracellular space] <=> D-Fructose 6-phosphate [periplasm]. Fructose 6-phosphate transport via diffusion (extracellular to periplasm), no gene assigned. MetaNetX MNXR99076.
- Fe2+ [extracellular space] <=> Fe2+ [periplasm]. Iron (II) transport via diffusion (extracellular to periplasm), encoded by k141_65_44. Rhea 28486, 28487; MetaNetX MNXR99505.
- D-Fructose [extracellular space] <=> D-Fructose [periplasm]. D-fructose transport via diffusion (extracellular to periplasm), no gene assigned. MetaNetX MNXR99663.
- Fusidic acid [extracellular space] <=> Fusidic acid [periplasm]. Fusidic acid transport via diffusion (extracellular to periplasm), no gene assigned. Rhea 35103, 35104; MetaNetX MNXR99717.
- D-Glucose 6-phosphate [extracellular space] <=> D-Glucose 6-phosphate [periplasm]. Glucose 6-phosphate transport via diffusion (extracellular to periplasm), no gene assigned. MetaNetX MNXR99915.
- Beta D-Galactose [extracellular space] <=> Beta D-Galactose [periplasm]. Beta D-galactose transport via diffusion (extracellular to periplasm), no gene assigned. MetaNetX MNXR99953.
- D-Galactose [extracellular space] <=> D-Galactose [periplasm]. D-galactose transport via diffusion (extracellular to periplasm), no gene assigned. Rhea 34915, 34916; MetaNetX MNXR100025.
- D-Glucosamine 6-phosphate [extracellular space] <=> D-Glucosamine 6-phosphate [periplasm]. D-glucosamine 6-phosphate transport via diffusion (extracellular to periplasm), no gene assigned. MetaNetX MNXR100031.
- D-Glucuronate [extracellular space] <=> D-Glucuronate [periplasm]. D-glucuronat transport via diffusion (extracellular to periplasm), no gene assigned. MetaNetX MNXR100235.
- L-Glutamine [extracellular space] <=> L-Glutamine [periplasm]. L-glutamine transport via diffusion (extracellular to periplasm), no gene assigned. MetaNetX MNXR100259.
- Glycine betaine [extracellular space] <=> Glycine betaine [periplasm]. Glycine betaine transport via diffusion (extracellular to periplasm), no gene assigned. Rhea 28943, 28944; MetaNetX MNXR100317.
- Glycine [extracellular space] <=> Glycine [periplasm]. Glycine transport via diffusion (extracellular to periplasm), no gene assigned. MetaNetX MNXR100371.
- Hydrogen peroxide [extracellular space] <=> Hydrogen peroxide [periplasm]. Hydrogen peroxide transport via diffusion (external), spontaneous (no gene). MetaNetX MNXR98640.
- H2O [extracellular space] <=> H2O [periplasm]. H2O transport via diffusion (extracellular to periplasm), spontaneous (no gene). Rhea 29667, 29668; MetaNetX MNXR98641.
- Hexanoate (n-C6:0) [extracellular space] <=> Hexanoate (n-C6:0) [periplasm]. Hexanoate transport via diffusion (extracellular to periplasm), no gene assigned. MetaNetX MNXR100750.
- L-Isoleucine [extracellular space] <=> L-Isoleucine [periplasm]. L-isoleucine transport via diffusion (extracellular to periplasm), no gene assigned. MetaNetX MNXR100824.
- Indole [extracellular space] <=> Indole [periplasm]. Indole transport via diffusion (extracellular to periplasm), no gene assigned. MetaNetX MNXR100836.
- L-alanine-L-glutamate [extracellular space] <=> L-alanine-L-glutamate [periplasm]. L-alanyl-L-glutamate transport via diffusion (extracellular to periplasm), no gene assigned. Rhea 35135, 35136; MetaNetX MNXR101005.
- L-Leucine [extracellular space] <=> L-Leucine [periplasm]. L-leucine transport via diffusion (extracellular to periplasm), no gene assigned. MetaNetX MNXR101057.
- L-Lysine [extracellular space] <=> L-Lysine [periplasm]. L-lysine transport via diffusion (extracellular to periplasm), no gene assigned. MetaNetX MNXR101269.
- L-Lyxose [extracellular space] <=> L-Lyxose [periplasm]. L-Lyxose transport via diffusion (extracellular to periplasm), no gene assigned. MetaNetX MNXR101272.
- D-Mannose 6-phosphate [extracellular space] <=> D-Mannose 6-phosphate [periplasm]. Mannose 6-phosphate transport via diffusion (extracellular to periplasm), no gene assigned. MetaNetX MNXR101385.
- Methanol [extracellular space] <=> Methanol [periplasm]. Methanol transport via diffusion (extracellular to periplasm), spontaneous (no gene). Rhea 34871, 34872; MetaNetX MNXR101464.
- L-Methionine [extracellular space] <=> L-Methionine [periplasm]. L-methionine transport via diffusion (extracellular to periplasm), no gene assigned. MetaNetX MNXR101493.
- Magnesium [extracellular space] <=> Magnesium [periplasm]. Magnesium (Mg+2) transport via diffusion (extracellular to periplasm), no gene assigned. Rhea 29827, 29828; MetaNetX MNXR101507.
- D-Mannitol [extracellular space] <=> D-Mannitol [periplasm]. Mannitol transport via diffusion (extracellular to periplasm), no gene assigned. MetaNetX MNXR101678.
- Nitrous oxide [extracellular space] <=> Nitrous oxide [periplasm]. Nitrious oxide transport via diffusion (extracellular to periplasm), no gene assigned. MetaNetX MNXR101797.
- Ammonium [extracellular space] <=> Ammonium [periplasm]. Ammonia transport via diffusion (extracellular to periplasm), spontaneous (no gene). Rhea 28747, 28748; MetaNetX MNXR101950.
- O2 [extracellular space] <=> O2 [periplasm]. Oxygen transport via diffusion (extracellular to periplasm), spontaneous (no gene). MetaNetX MNXR102090.
- Octanoate (n-C8:0) [extracellular space] <=> Octanoate (n-C8:0) [periplasm]. Octanoate transport via diffusion (extracellular to periplasm), no gene assigned. Rhea 29759, 29760; MetaNetX MNXR99126.
- Phenylacetaldehyde [extracellular space] <=> Phenylacetaldehyde [periplasm]. Phenethylacetaldehyde transport via diffusion (extracellular to periplasm), no gene assigned. MetaNetX MNXR102312.
- Phenethylamine [extracellular space] <=> Phenethylamine [periplasm]. Phenethylamine transport via diffusion (extracellular to periplasm), no gene assigned. Rhea 29743, 29744; MetaNetX MNXR102462.
- Phosphoenolpyruvate [extracellular space] <=> Phosphoenolpyruvate [periplasm]. Phosphoenolpyruvate transport via diffusion extracellular to periplasm, no gene assigned. MetaNetX MNXR102494.
- Phosphonate [extracellular space] <=> Phosphonate [periplasm]. Phosphonate transport via diffusion (extracellular to periplasm), no gene assigned. MetaNetX MNXR103151.
- L-Prolinylglycine [extracellular space] <=> L-Prolinylglycine [periplasm]. L-Prolinylglycine transport via diffusion (extracellular to periplasm), no gene assigned. MetaNetX MNXR103191.
- O-Phospho-L-serine [extracellular space] <=> O-Phospho-L-serine [periplasm]. Phospho-L-serine transport via diffusion (extracellular to periplasm), no gene assigned. MetaNetX MNXR103246.
- Putrescine [extracellular space] <=> Putrescine [periplasm]. Putrescine transport via diffusion (extracellular to periplasm), no gene assigned. MetaNetX MNXR103339.
- L-Rhamnose [extracellular space] <=> L-Rhamnose [periplasm]. L-rhamnose transport via diffusion (extracellular to periplasm), no gene assigned. Rhea 34995, 34996; MetaNetX MNXR104042.
- Sulfate [extracellular space] <=> Sulfate [periplasm]. Sulfate transport via diffusion (extracellular to periplasm), encoded by k141_32_138. Rhea 34983, 34984; MetaNetX MNXR104469.
- Spermidine [extracellular space] <=> Spermidine [periplasm]. Spermidine transport via diffusion (extracellular to periplasm), no gene assigned. Rhea 35039, 35040; MetaNetX MNXR104495.
- Thymidine [extracellular space] <=> Thymidine [periplasm]. Thymidine transport via diffusion (extracellular to periplasm), no gene assigned. MetaNetX MNXR104821.
- L-Threonine O-3-phosphate [extracellular space] <=> L-Threonine O-3-phosphate [periplasm]. Phospho-L-threonine transport via diffusion (extracellular to periplasm), no gene assigned. MetaNetX MNXR104845.
- Tetracycline [extracellular space] <=> Tetracycline [periplasm]. Tetracycline transport via diffusion (extracellular to periplasm), no gene assigned. Rhea 35239, 35240; MetaNetX MNXR104976.
- UDPglucose [extracellular space] <=> UDPglucose [periplasm]. UDPglucose transport via diffusion (extracellular to periplasm), no gene assigned. MetaNetX MNXR143086.
- L-Valine [extracellular space] <=> L-Valine [periplasm]. L-valine transport via diffusion (extracellular to periplasm), no gene assigned. Rhea 29703, 29704; MetaNetX MNXR105190.
- Xanthosine [extracellular space] <=> Xanthosine [periplasm]. Xanthosine transport via diffusion (extracellular to periplasm), no gene assigned. MetaNetX MNXR105247.
- D-Xylose [extracellular space] <=> D-Xylose [periplasm]. D-xylose transport via diffusion (extracellular to periplasm), no gene assigned. MetaNetX MNXR105270.

Genes: k141_65_44, k141_32_138

Subsystem: Transport, Outer Membrane Porin